SRR9275297.asm1 (Gibbons-Lab/2021_microbiome_course_data): Cell Envelope Biosynthesis
Organism: an organism or community that the file does not name
48 reactions and 23 genes.
The model file names no subsystems; reactions are grouped by the subsystem or pathway that their identifiers have in BiGG, VMH, KEGG or MetaCyc, so a group may be only a fragment of its pathway.

- 2 D-Alanine + ATP <-> ADP + D-Alanyl-D-alanine + H+ + Phosphate in the cytosol. D-alanine-D-alanine ligase (reversible) (EC 6.3.2.4), encoded by k141_15_72. Rhea 11224, 11225; KEGG R01150; MetaNetX MNXR95678.
- D-Alanyl-D-alanine + ATP + UDP-N-acetylmuramoyl-L-alanyl-D-gamma-glutamyl-meso-2,6-diaminopimelate -> ADP + H+ + Phosphate + UDP-N-acetylmuramoyl-L-alanyl-D-glutamyl-meso-2,6-diaminopimeloyl-D-alanyl-D-alanine in the cytosol. UDP-N-acetylmuramoyl-L-alanyl-D-glutamyl-meso-2,6-diaminopimeloyl-D-alanyl-D-alanine synthetase (EC 6.3.2.10), encoded by k141_8_29. MetaNetX MNXR105094.
- Undecaprenyl phosphate + UDP-N-acetylmuramoyl-L-alanyl-D-glutamyl-meso-2,6-diaminopimeloyl-D-alanyl-D-alanine -> Undecaprenyl-diphospho-N-acetylmuramoyl-L-alanyl-D-glutamyl-meso-2,6-diaminopimeloyl-D-alanyl-D-alanine + UMP in the cytosol. Phospho-N-acetylmuramoyl-pentapeptide-transferase (meso-2,6-diaminopimelate) (EC 2.7.8.13), encoded by k141_8_30. MetaNetX MNXR102373.
- UDP-N-acetyl-D-glucosamine + Undecaprenyl-diphospho-N-acetylmuramoyl-L-alanyl-D-glutamyl-meso-2,6-diaminopimeloyl-D-alanyl-D-alanine -> H+ + Undecaprenyl-diphospho-N-acetylmuramoyl-(N-acetylglucosamine)-L-ala-D-glu-meso-2,6-diaminopimeloyl-D-ala-D-ala + UDP in the cytosol. UDP-N-acetylglucosamine-N-acetylmuramyl-(pentapeptide)pyrophosphoryl-undecaprenol N-acetylglucosamine transferase (EC 2.4.1.227), encoded by k141_8_33. Rhea 31227, 31228; KEGG R05032, R06174; MetaNetX MNXR139325.
- ATP [cytosol] + CoA [cytosol] + Decanoate (n-C10:0) [periplasm] + H+ [periplasm] -> AMP [cytosol] + Decanoyl-CoA (n-C10:0CoA) [cytosol] + H+ [cytosol] + Diphosphate [cytosol]. Fatty-acid-CoA ligase (decanoate transport via vectoral Co-A coupling), encoded by k141_14_126 or k141_32_11. MetaNetX MNXR99142.
- Decanoyl-CoA (n-C10:0CoA) + H2O -> CoA + Decanoate (n-C10:0) + H+ in the cytosol. Fatty-acid-CoA thioesterase (decanoate) (EC 3.1.2.2), encoded by k141_14_59. MetaNetX MNXR99127.
- ATP [cytosol] + CoA [cytosol] + Dodecanoate (n-C12:0) [periplasm] + H+ [periplasm] -> AMP [cytosol] + Dodecanoyl-CoA (n-C12:0CoA) [cytosol] + H+ [cytosol] + Diphosphate [cytosol]. Fatty-acid-CoA ligase (dodecanoate transport via vectoral Co-A coupling), encoded by k141_14_126 or k141_32_11. MetaNetX MNXR99144.
- Dodecanoyl-CoA (n-C12:0CoA) + H2O -> CoA + Dodecanoate (n-C12:0) + H+ in the cytosol. Fatty-acid-CoA thioesterase (dodecanoate) (EC 3.1.2.2), encoded by k141_14_59. MetaNetX MNXR99128.
- Acyl carrier protein + ATP + Dodecanoate (n-C12:0) -> AMP + Dodecanoyl-ACP (n-C12:0ACP) + Diphosphate in the cytosol. Acyl-[acyl-carrier-protein] synthetase  (n-C12:0) (EC 6.2.1.), encoded by k141_7_18. MetaNetX MNXR95146.
- Dodecanoyl-ACP (n-C12:0ACP) + H2O -> Acyl carrier protein + Dodecanoate (n-C12:0) + H+ in the cytosol. Fatty-acyl-ACP hydrolase (EC 3.1.2.21), encoded by k141_1_8. MetaNetX MNXR99087.
- Acyl carrier protein + ATP + Tetradecenoate (n-C14:1) -> AMP + Diphosphate + Cis-tetradec-7-enoyl-[acyl-carrier protein] (n-C14:1) in the cytosol. Acyl-[acyl-carrier-protein] synthetase  (n-C14:1) (EC 6.2.1.20), encoded by k141_7_18. MetaNetX MNXR95141.
- H2O + Cis-tetradec-7-enoyl-[acyl-carrier protein] (n-C14:1) -> Acyl carrier protein + H+ + Tetradecenoate (n-C14:1) in the cytosol. Fatty-acyl-ACP hydrolase (EC 3.1.2.14), encoded by k141_1_8. MetaNetX MNXR99093.
- Acyl carrier protein + ATP + Hexadecenoate (n-C16:1) -> AMP + Cis-hexadec-9-enoyl-[acyl-carrier protein] (n-C16:1) + Diphosphate in the cytosol. Acyl-[acyl-carrier-protein] synthetase  (n-C16:1), encoded by k141_7_18. MetaNetX MNXR95143.
- H2O + Cis-hexadec-9-enoyl-[acyl-carrier protein] (n-C16:1) -> Acyl carrier protein + H+ + Hexadecenoate (n-C16:1) in the cytosol. Fatty-acyl-ACP hydrolase (EC 3.1.2.14), encoded by k141_1_8. MetaNetX MNXR99103.
- Acyl carrier protein + ATP + Octanoate (n-C8:0) -> AMP + Octanoyl-ACP (n-C8:0ACP) + Diphosphate in the cytosol. Acyl-[acyl-carrier-protein] synthetase  (n-C8:0) (EC 6.2.1.), encoded by k141_7_18. MetaNetX MNXR95148.
- H2O + Octanoyl-ACP (n-C8:0ACP) -> Acyl carrier protein + H+ + Octanoate (n-C8:0) in the cytosol. Fatty-acyl-ACP hydrolase (EC 3.1.2.21), no gene assigned. MetaNetX MNXR99125.
- ATP [cytosol] + CoA [cytosol] + H+ [periplasm] + Tetradecanoate (n-C14:0) [periplasm] -> AMP [cytosol] + H+ [cytosol] + Diphosphate [cytosol] + Tetradecanoyl-CoA (n-C14:0CoA) [cytosol]. Fatty-acid-CoA ligase (tetradecanoate transport via vectoral Co-A coupling), encoded by k141_14_126 or k141_32_11. MetaNetX MNXR99147.
- H2O + Tetradecanoyl-CoA (n-C14:0CoA) -> CoA + H+ + Tetradecanoate (n-C14:0) in the cytosol. Fatty-acid-CoA thioesterase (tetradecanoate) (EC 3.1.2.2), encoded by k141_14_59. MetaNetX MNXR99129.
- ATP [cytosol] + CoA [cytosol] + H+ [periplasm] + Tetradecenoate (n-C14:1) [periplasm] -> AMP [cytosol] + H+ [cytosol] + Diphosphate [cytosol] + Tetradecenoyl-CoA (n-C14:1CoA) [cytosol]. Fatty-acid-CoA ligase (tetradecenoate transport via vectoral Co-A coupling), encoded by k141_14_126 or k141_32_11. MetaNetX MNXR99149.
- H2O + Tetradecenoyl-CoA (n-C14:1CoA) -> CoA + H+ + Tetradecenoate (n-C14:1) in the cytosol. Fatty-acid-CoA thioesterase (tetradecenoate), encoded by k141_14_59. MetaNetX MNXR99130.
- ATP [cytosol] + CoA [cytosol] + H+ [periplasm] + Hexadecanoate (n-C16:0) [periplasm] -> AMP [cytosol] + H+ [cytosol] + Palmitoyl-CoA (n-C16:0CoA) [cytosol] + Diphosphate [cytosol]. Fatty-acid-CoA ligase (hexadecanoate transport via vectoral Co-A coupling), encoded by k141_14_126 or k141_32_11. Rhea 51716, 51717; MetaNetX MNXR99155.
- H2O + Palmitoyl-CoA (n-C16:0CoA) -> CoA + H+ + Hexadecanoate (n-C16:0) in the cytosol. Fatty-acid-CoA thioesterase (hexadecanoate) (EC 3.1.2.2, 3.1.2.22), encoded by k141_14_59. Rhea 16645, 16646; KEGG R01274; MetaNetX MNXR99131.
- ATP [cytosol] + CoA [cytosol] + H+ [periplasm] + Hexadecenoate (n-C16:1) [periplasm] -> AMP [cytosol] + H+ [cytosol] + Hexadecenoyl-CoA (n-C16:1CoA) [cytosol] + Diphosphate [cytosol]. Fatty-acid-CoA ligase (hexadecenoate transport via vectoral Co-A coupling), encoded by k141_14_126 or k141_32_11. MetaNetX MNXR99158.
- H2O + Hexadecenoyl-CoA (n-C16:1CoA) -> CoA + H+ + Hexadecenoate (n-C16:1) in the cytosol. Fatty-acid-CoA thioesterase (hexadecenoate), encoded by k141_14_59. MetaNetX MNXR99132.
- ATP [cytosol] + CoA [cytosol] + H+ [periplasm] + Octadecanoate (n-C18:0) [periplasm] -> AMP [cytosol] + H+ [cytosol] + Diphosphate [cytosol] + Stearoyl-CoA (n-C18:0CoA) [cytosol]. Fatty-acid-CoA ligase (octadecanoate transport via vectoral Co-A coupling), encoded by k141_14_126 or k141_32_11. Rhea 51720, 51721; MetaNetX MNXR99167.
- H2O + Stearoyl-CoA (n-C18:0CoA) -> CoA + H+ + Octadecanoate (n-C18:0) in the cytosol. Fatty-acid-CoA thioesterase (octadecanoate) (EC 3.1.2.2), encoded by k141_14_59. Rhea 30139, 30140; KEGG R08174; MetaNetX MNXR99133.
- ATP [cytosol] + CoA [cytosol] + H+ [periplasm] + Octadecenoate (n-C18:1) [periplasm] -> AMP [cytosol] + H+ [cytosol] + Octadecenoyl-CoA (n-C18:1CoA) [cytosol] + Diphosphate [cytosol]. Fatty-acid-CoA ligase (octadecenoate transport via vectoral Co-A coupling), encoded by k141_14_126 or k141_32_11. MetaNetX MNXR99173.
- H2O + Octadecenoyl-CoA (n-C18:1CoA) -> CoA + H+ + Octadecenoate (n-C18:1) in the cytosol. Fatty-acid-CoA thioesterase (octadecenoate), encoded by k141_14_59. MetaNetX MNXR99134.
- ATP [cytosol] + CoA [cytosol] + H+ [periplasm] + Hexanoate (n-C6:0) [periplasm] -> AMP [cytosol] + H+ [cytosol] + Hexanoyl-CoA (n-C6:0CoA) [cytosol] + Diphosphate [cytosol]. Fatty-acid-CoA ligase (hexanoate transport via vectoral Co-A coupling), encoded by k141_14_126 or k141_32_11. MetaNetX MNXR99204.
- H2O + Hexanoyl-CoA (n-C6:0CoA) -> CoA + H+ + Hexanoate (n-C6:0) in the cytosol. Fatty-acid-CoA thioesterase (hexanoate), encoded by k141_14_59. MetaNetX MNXR99139.
- ATP [cytosol] + CoA [cytosol] + H+ [periplasm] + Octanoate (n-C8:0) [periplasm] -> AMP [cytosol] + H+ [cytosol] + Octanoyl-CoA (n-C8:0CoA) [cytosol] + Diphosphate [cytosol]. Fatty-acid-CoA ligase (octanoate transport via vectoral Co-A coupling), encoded by k141_14_126 or k141_32_11. Rhea 51824, 51825; MetaNetX MNXR99206.
- H2O + Octanoyl-CoA (n-C8:0CoA) -> CoA + H+ + Octanoate (n-C8:0) in the cytosol. Fatty-acid-CoA thioesterase (octanoate), encoded by k141_14_59. Rhea 30143, 30144; MetaNetX MNXR99140.
- Acetyl-CoA + D-Glucosamine 1-phosphate -> N-Acetyl-D-glucosamine 1-phosphate + CoA + H+ in the cytosol. Glucosamine-1-phosphate N-acetyltransferase (EC 2.3.1.157, 2.3.1.4), encoded by k141_50_10. MetaNetX MNXR99841.
- N-Acetyl-D-glucosamine 1-phosphate + H+ + UTP -> Diphosphate + UDP-N-acetyl-D-glucosamine in the cytosol. UDP-N-acetylglucosamine diphosphorylase (EC 2.7.7.23), encoded by k141_50_10. MetaNetX MNXR105033.
- Phosphoenolpyruvate + UDP-N-acetyl-D-glucosamine -> Phosphate + UDP-N-acetyl-3-O-(1-carboxyvinyl)-D-glucosamine in the cytosol. UDP-N-acetylglucosamine 1-carboxyvinyltransferase (EC 2.5.1.7), encoded by k141_26_40. Rhea 18681, 18682; KEGG R00660; MetaNetX MNXR105032.
- H+ + NADPH + UDP-N-acetyl-3-O-(1-carboxyvinyl)-D-glucosamine -> NADP+ + UDP-N-acetylmuramate in the cytosol. UDP-N-acetylenolpyruvoylglucosamine reductase (EC 1.3.1.98), encoded by k141_31_9. Rhea 12248, 12249; KEGG R03192; MetaNetX MNXR141027.
- L-Alanine + ATP + UDP-N-acetylmuramate -> ADP + H+ + Phosphate + UDP-N-acetylmuramoyl-L-alanine in the cytosol. UDP-N-acetylmuramoyl-L-alanine synthetase (EC 6.3.2.8), encoded by k141_8_34. Rhea 23372, 23373; KEGG R03193; MetaNetX MNXR141024.
- ATP + D-Glutamate + UDP-N-acetylmuramoyl-L-alanine -> ADP + H+ + Phosphate + UDP-N-acetylmuramoyl-L-alanyl-D-glutamate in the cytosol. UDP-N-acetylmuramoyl-L-alanyl-D-glutamate synthetase (EC 6.3.2.9), encoded by k141_8_31. Rhea 16429, 16430; KEGG R02783; MetaNetX MNXR105038.
- Meso-2,6-Diaminoheptanedioate + ATP + UDP-N-acetylmuramoyl-L-alanyl-D-glutamate -> ADP + H+ + Phosphate + UDP-N-acetylmuramoyl-L-alanyl-D-gamma-glutamyl-meso-2,6-diaminopimelate in the cytosol. UDP-N-acetylmuramoyl-L-alanyl-D-glutamyl-meso-2,6-diaminopimelate synthetase (EC 6.3.2.13), encoded by k141_22_93 or k141_8_29 or k141_8_31. MetaNetX MNXR105013.
- D-Glucose 1-phosphate + H+ + UTP -> Diphosphate + UDPglucose in the cytosol. UTP-glucose-1-phosphate uridylyltransferase (irreversible) (EC 2.7.7.64, 2.7.7.9), encoded by k141_26_9 or k141_47_20. Rhea 19889, 19890; KEGG R00289; MetaNetX MNXR143121.
- D-Fructose 6-phosphate + L-Glutamine -> D-Glucosamine 6-phosphate + L-Glutamate in the cytosol. Glutamine-fructose-6-phosphate transaminase (EC 2.6.1.16), encoded by k141_51_2. MetaNetX MNXR100107.
- D-Glucosamine 1-phosphate <-> D-Glucosamine 6-phosphate in the cytosol. Phosphoglucosamine mutase (EC 5.4.2.10), encoded by k141_51_14. Rhea 23424, 23425; KEGG R02060; MetaNetX MNXR102526.
- D-Glutamate <-> L-Glutamate in the cytosol. Glutamate racemase (EC 5.1.1.3), encoded by k141_23_42. Rhea 12813, 12814; KEGG R00260; MetaNetX MNXR100288.
- GDP + H+ + D-Mannose 1-phosphate -> GDP-D-mannose + Phosphate in the cytosol. Mannose-1-phosphate guanylyltransferase (GDP) (EC 2.7.7.22), encoded by k141_32_19. Rhea 12905, 12906; KEGG R00883; MetaNetX MNXR101376.
- GDP-D-mannose + H2O -> GDP + H+ + D-Mannose in the cytosol. GDP-mannose mannosyl hydrolase, no gene assigned. Rhea 28102, 28103; MetaNetX MNXR100091.
- H2O + 1D-myo-Inositol 1-phosphate -> Myo-Inositol + Phosphate in the cytosol. Myo-inositol 1-phosphatase (EC 3.1.3.25), encoded by k141_34_44. Rhea 27670, 27671; KEGG R01185; MetaNetX MNXR101570.
- H2O + Undecaprenyl diphosphate -> H+ + Phosphate + Undecaprenyl phosphate in the cytosol. Undecaprenyl-diphosphatase, encoded by k141_47_2. Rhea 17069, 17070; MetaNetX MNXR105042.
- H2O + Undecaprenyl diphosphate -> H+ + Phosphate + Undecaprenyl phosphate in the extracellular space. Undecaprenyl-diphosphatase (periplasm), encoded by k141_47_2. Rhea 17069, 17070; MetaNetX MNXR105042.

Genes: k141_7_18, k141_15_72, k141_1_8, k141_14_59, k141_14_126, k141_32_11, k141_50_10, k141_26_9, k141_47_20, k141_51_2, k141_23_42, k141_32_19, k141_34_44, k141_8_30, k141_51_14, k141_22_93, k141_8_29, k141_8_31, k141_26_40, k141_8_33, k141_8_34, k141_31_9, k141_47_2